One subsystem of Model Exported from COBRA Toolbox (Ampholyt/ppa-yli-comparison), a genome-scale metabolic model of Yarrowia lipolytica CLIB122: 5 reactions.

1. complex sphingolipid transport
   complex sphingolipid (m1189) <=> complex sphingolipid (m1190)  (cytoplasm)

2. GDP transport
   GDP (m292) <=> GDP (m268)  (cytoplasm)

3. GDP-alpha-D-mannose transport
   GDP-alpha-D-mannose (m343) <=> GDP-alpha-D-mannose (m290)  (cytoplasm)

4. H+ diffusion
   H+_p+1 (m10) <=> H+_p+1 (m293)  (cytoplasm)

5. water diffusion
   H2O (m32) <=> H2O (m835)  (cytoplasm)

Subsystem: Transport, Golgi